Pathway: Biosynthesis of cofactors - Cyprinus carpio (common carp)
KEGG pathway ccar01240
Organism: Cyprinus carpio (common carp) (Eukaryotes > Animals > Fishes > Cypriniformes)
The steps and any description are KEGG's general ones. This genome's genes are matched to them by orthology.
Class: Pathway map

[Heme biosynthesis, animals and fungi, glycine => heme (module M00868, complete in this genome)]
1) Glycine => 5-Aminolevulinate. Succinyl-CoA + Glycine <=> 5-Aminolevulinate + CoA + CO2 (R00830, EC 2.3.1.37). Catalysed by 5-aminolevulinate synthase: alas2 (109061931), 109099039, alas1 (109099040).
2) 5-Aminolevulinate => Porphobilinogen. 2 5-Aminolevulinate <=> Porphobilinogen + 2 H2O (R00036, EC 4.2.1.24). Catalysed by porphobilinogen synthase: 109088460, alad (109088512).
3) Porphobilinogen => Hydroxymethylbilane. 4 Porphobilinogen + H2O <=> Hydroxymethylbilane + 4 Ammonia (R00084, EC 2.5.1.61). Catalysed by hydroxymethylbilane synthase: hmbsb (109075114), hmbsa (109090089), 109103214.
4) Hydroxymethylbilane => Uroporphyrinogen III. Hydroxymethylbilane <=> Uroporphyrinogen III + H2O (R03165, EC 4.2.1.75). Catalysed by uroporphyrinogen-III synthase: uros (109076139).
5) Uroporphyrinogen III => Coproporphyrinogen III. Uroporphyrinogen III <=> Coproporphyrinogen III + 4 CO2 (R03197, EC 4.1.1.37). Catalysed by uroporphyrinogen decarboxylase: urod (109067003), 109067006, 122136200.
6) Coproporphyrinogen III => Protoporphyrinogen IX. Coproporphyrinogen III + Oxygen <=> Protoporphyrinogen IX + 2 CO2 + 2 H2O (R03220, EC 1.3.3.3). Catalysed by coproporphyrinogen III oxidase: 109072350, cpox (109072351), 109085797.
7) Protoporphyrinogen IX => Protoporphyrin. Protoporphyrinogen IX + 3 Oxygen <=> Protoporphyrin + 3 Hydrogen peroxide (R03222, EC 1.3.3.4). Catalysed by protoporphyrinogen/coproporphyrinogen III oxidase: ppox (109057917), ppox (122140028).
8) Protoporphyrin => Heme. Protoporphyrin + Fe2+ <=> Heme + 2 H+ (R00310, EC 4.98.1.1). Catalysed by protoporphyrin/coproporphyrin ferrochelatase: fech (109046246), 122149259.

[Ubiquinone biosynthesis, eukaryotes, 4-hydroxybenzoate + polyprenyl-PP => ubiquinone (module M00128, complete in this genome)]
1) 4-Hydroxybenzoate + all-trans-Polyprenyl diphosphate => 4-Hydroxy-3-polyprenylbenzoate. all-trans-Polyprenyl diphosphate + 4-Hydroxybenzoate <=> 4-Hydroxy-3-polyprenylbenzoate + Diphosphate (R05000, EC 2.5.1.39). Catalysed by 4-hydroxybenzoate polyprenyltransferase: coq2 (109110449).
2) 4-Hydroxy-3-polyprenylbenzoate => 3,4-Dihydroxy-5-polyprenylbenzoate. 4-Hydroxy-3-polyprenylbenzoate + 2 Reduced [2Fe-2S] ferredoxin + Oxygen + 2 H+ <=> 3,4-Dihydroxy-5-polyprenylbenzoate + 2 Oxidized [2Fe-2S] ferredoxin + H2O (R08770, EC 1.14.15.45). Catalysed by 4-hydroxy-3-polyprenylbenzoate 5-hydroxylase / 2-methoxy-6-polyprenylphenol 4-hydroxylase: 109089247, coq6 (109089252), 109108508.
3) 3,4-Dihydroxy-5-polyprenylbenzoate => 3-Methoxy-4-hydroxy-5-polyprenylbenzoate. 3,4-Dihydroxy-5-polyprenylbenzoate + S-Adenosyl-L-methionine <=> 3-Methoxy-4-hydroxy-5-polyprenylbenzoate + S-Adenosyl-L-homocysteine (R08771, EC 2.1.1.114). Catalysed by polyprenyldihydroxybenzoate methyltransferase / 3-demethylubiquinol 3-O-methyltransferase: 109106117.
4) 3-Methoxy-4-hydroxy-5-polyprenylbenzoate => 2-Polyprenyl-6-methoxyphenol. 3-Methoxy-4-hydroxy-5-polyprenylbenzoate <=> 2-Polyprenyl-6-methoxyphenol + CO2 (R08772, EC 4.1.1.130). Catalysed by 4-hydroxy-3-methoxy-5-polyprenylbenzoate decarboxylase: coq4 (109065000).
5) 2-Polyprenyl-6-methoxyphenol => 2-Methoxy-6-all-trans-polyprenyl-1,4-benzoquinol. 2-Polyprenyl-6-methoxyphenol + 2 Reduced [2Fe-2S] ferredoxin + Oxygen + 2 H+ <=> 2-Methoxy-6-all-trans-polyprenyl-1,4-benzoquinol + 2 Oxidized [2Fe-2S] ferredoxin + H2O (R13426, EC 1.14.15.46). Catalysed by 4-hydroxy-3-polyprenylbenzoate 5-hydroxylase / 2-methoxy-6-polyprenylphenol 4-hydroxylase: 109089247, coq6, 109108508.
6) 2-Methoxy-6-all-trans-polyprenyl-1,4-benzoquinol => 5-Methoxy-2-methyl-3-(all-trans-polyprenyl)benzene-1,4-diol. S-Adenosyl-L-methionine + 2-Methoxy-6-all-trans-polyprenyl-1,4-benzoquinol <=> S-Adenosyl-L-homocysteine + 5-Methoxy-2-methyl-3-(all-trans-polyprenyl)benzene-1,4-diol (R09737, EC 2.1.1.201). Catalysed by 2-methoxy-6-polyprenyl-1,4-benzoquinol methylase: coq5 (122142499).
7) 5-Methoxy-2-methyl-3-(all-trans-polyprenyl)benzene-1,4-diol => 2-Polyprenyl-3-methyl-6-methoxy-1,4-benzoquinone. Reaction R13456. No gene is listed for this step.
8) 2-Polyprenyl-3-methyl-6-methoxy-1,4-benzoquinone => 2-Polyprenyl-3-methyl-5-hydroxy-6-methoxy-1,4-benzoquinone. 2-Polyprenyl-3-methyl-6-methoxy-1,4-benzoquinone + NADH + Oxygen <=> 2-Polyprenyl-3-methyl-5-hydroxy-6-methoxy-1,4-benzoquinone + NAD+ + H2O (R13408, EC 1.14.13.253). Catalysed by 3-demethoxyubiquinone 3-hydroxylase (NADH): coq7 (122144265).
9) 2-Polyprenyl-3-methyl-5-hydroxy-6-methoxy-1,4-benzoquinone => Ubiquinone. 2-Polyprenyl-3-methyl-5-hydroxy-6-methoxy-1,4-benzoquinone + S-Adenosyl-L-methionine <=> Ubiquinone + S-Adenosyl-L-homocysteine (R08781, EC 2.1.1.64). Catalysed by polyprenyldihydroxybenzoate methyltransferase / 3-demethylubiquinol 3-O-methyltransferase: 109106117.

[Adenine ribonucleotide biosynthesis, IMP => ADP,ATP (module M00049, complete in this genome)]
1) IMP => N6-(1,2-Dicarboxyethyl)-AMP. GTP + IMP + L-Aspartate <=> GDP + Orthophosphate + N6-(1,2-Dicarboxyethyl)-AMP (R01135, EC 6.3.4.4). Catalysed by adenylosuccinate synthase: adss2l (109074615), adss2 (109083465), adss1 (109086362), 109087019.
2) N6-(1,2-Dicarboxyethyl)-AMP => AMP. N6-(1,2-Dicarboxyethyl)-AMP <=> Fumarate + AMP (R01083, EC 4.3.2.2). Catalysed by adenylosuccinate lyase: adsl (109060182).
3) AMP => ADP. ATP + AMP <=> 2 ADP (R00127, EC 2.7.4.3). Catalysed by adenylate kinase: 109045791, 109046487, 109055366, 109073954, 109080043, ak5 (109083817), 109086426, ak8 (109090592), ak7a (109096214), 109103976, ak2 (109112238), ak7b (109113497), ak1 (122137307), 122148824; adenylate kinase: 109079672, 109089159, ak6 (109093943); adenylate/nucleoside-diphosphate kinase: ak9 (109083804). Alternatively: Nucleoside triphosphate + AMP <=> NDP + ADP (R00333, EC 2.7.4.10). Catalysed by nucleoside-triphosphate--adenylate kinase: 109097537, ak3 (122138658).
4) ADP => ATP. ATP + NDP <=> ADP + Nucleoside triphosphate (R00331, EC 2.7.4.6). Catalysed by nucleoside-diphosphate kinase: 109044822, nme4 (109049405), 109056520, 109060558, nme6 (109075069), nme7 (109079280), 109088423, 122136242, 122136570, 122139215, 122146998; adenylate/nucleoside-diphosphate kinase: ak9.

[Pyrimidine ribonucleotide biosynthesis, UMP => UDP/UTP,CDP/CTP (module M00052, complete in this genome)]
1) UMP <=> UDP. ATP + UMP <=> ADP + UDP (R00158, EC 2.7.4.14). Catalysed by UMP-CMP kinase: 109055366, cmpk1 (109097006), 109098920; UMP-CMP kinase 2, mitochondrial: cmpk2 (109102613), cmpk2 (109102938).
2) UDP <=> UTP. ATP + UDP <=> ADP + UTP (R00156, EC 2.7.4.6). Catalysed by nucleoside-diphosphate kinase: 109044822, nme4, 109056520, 109060558, nme6, nme7, 109088423, 122136242, 122136570, 122139215, 122146998; adenylate/nucleoside-diphosphate kinase: ak9.
3) UTP => CTP. ATP + UTP + Ammonia <=> ADP + Orthophosphate + CTP (R00571, EC 6.3.4.2). Catalysed by CTP synthase: ctps1a (109085937), 109092123, 109105410, 122140635, 122148017. Alternatively: ATP + UTP + L-Glutamine + H2O <=> ADP + Orthophosphate + CTP + L-Glutamate (R00573, EC 6.3.4.2). Catalysed by CTP synthase: ctps1a, 109092123, 109105410, 122140635, 122148017.
4) CTP <=> CDP. ATP + CDP <=> ADP + CTP (R00570, EC 2.7.4.6). Catalysed by nucleoside-diphosphate kinase: 109044822, nme4, 109056520, 109060558, nme6, nme7, 109088423, 122136242, 122136570, 122139215, 122146998; adenylate/nucleoside-diphosphate kinase: ak9.

[C1-unit interconversion, eukaryotes (module M00141, complete in this genome)]
1) Tetrahydrofolate => 5,10-Methylenetetrahydrofolate. 5,10-Methylenetetrahydrofolate + Glycine + H2O <=> Tetrahydrofolate + L-Serine (R00945, EC 2.1.2.1). Catalysed by glycine hydroxymethyltransferase: 109051580, 109113413, 122136526.
2) 5,10-Methylenetetrahydrofolate <=> 5,10-Methenyltetrahydrofolate. 5,10-Methylenetetrahydrofolate + NADP+ <=> 5,10-Methenyltetrahydrofolate + NADPH (R01220, EC 1.5.1.5). Catalysed by methylenetetrahydrofolate dehydrogenase (NADP+) / methenyltetrahydrofolate cyclohydrolase / formyltetrahydrofolate synthetase: mthfd1a (109061507), mthfd1b (109107607). Alternatively: 5,10-Methylenetetrahydrofolate + NAD+ <=> 5,10-Methenyltetrahydrofolate + NADH (R01218, EC 1.5.1.15). Catalysed by methylenetetrahydrofolate dehydrogenase(NAD+) / 5,10-methenyltetrahydrofolate cyclohydrolase: mthfd2l (109071082), mthfd2 (109074171), 109075210, 109080159.
3) 5,10-Methenyltetrahydrofolate <=> 10-Formyltetrahydrofolate. 5,10-Methenyltetrahydrofolate + H2O <=> 10-Formyltetrahydrofolate + H+ (R01655, EC 3.5.4.9). Catalysed by methylenetetrahydrofolate dehydrogenase (NADP+) / methenyltetrahydrofolate cyclohydrolase / formyltetrahydrofolate synthetase: mthfd1a, mthfd1b; methylenetetrahydrofolate dehydrogenase(NAD+) / 5,10-methenyltetrahydrofolate cyclohydrolase: mthfd2l, mthfd2, 109075210, 109080159.
4) 10-Formyltetrahydrofolate => Tetrahydrofolate. Tetrahydrofolate + Formate + ATP <=> ADP + Orthophosphate + 10-Formyltetrahydrofolate (R00943, EC 6.3.4.3). Catalysed by methylenetetrahydrofolate dehydrogenase (NADP+) / methenyltetrahydrofolate cyclohydrolase / formyltetrahydrofolate synthetase: mthfd1a, mthfd1b; monofunctional C1-tetrahydrofolate synthase, mitochondrial: mthfd1l (109091713), 109113007, 122144723.

[Coenzyme A biosynthesis, pantothenate => CoA (module M00120, complete in this genome)]
1) Pantothenate => D-4'-Phosphopantothenate. ATP + Pantothenate <=> ADP + D-4'-Phosphopantothenate (R03018, EC 2.7.1.33). Catalysed by type II pantothenate kinase: pank2 (109054992), 109062096, 109063650, 109081885, pank1b (109099497), 109104082, 109108032.
2) D-4'-Phosphopantothenate => (R)-4'-Phosphopantothenoyl-L-cysteine. ATP + D-4'-Phosphopantothenate + L-Cysteine <=> AMP + Diphosphate + (R)-4'-Phosphopantothenoyl-L-cysteine (R04230, EC 6.3.2.51). Catalysed by phosphopantothenate---cysteine ligase (ATP): 109090824, ppcs (109098837).
3) (R)-4'-Phosphopantothenoyl-L-cysteine => Pantetheine 4'-phosphate. (R)-4'-Phosphopantothenoyl-L-cysteine <=> Pantetheine 4'-phosphate + CO2 (R03269, EC 4.1.1.36). Catalysed by phosphopantothenoylcysteine decarboxylase: ppcdc (109094897), ppcdc (122140441).
4) Pantetheine 4'-phosphate => Dephospho-CoA. ATP + Pantetheine 4'-phosphate <=> Diphosphate + Dephospho-CoA (R03035, EC 2.7.7.3). Catalysed by phosphopantetheine adenylyltransferase / dephospho-CoA kinase: 109049463, 109075411.
5) Dephospho-CoA => CoA. ATP + Dephospho-CoA <=> ADP + CoA (R00130, EC 2.7.1.24). Catalysed by dephospho-CoA kinase: dcakd (122142234); phosphopantetheine adenylyltransferase / dephospho-CoA kinase: 109049463, 109075411.

[Molybdenum cofactor biosynthesis, GTP => molybdenum cofactor (module M00880, complete in this genome)]
1) GTP => (8S)-3',8-Cyclo-7,8-dihydroguanosine 5'-triphosphate. GTP + S-Adenosyl-L-methionine + Reduced acceptor <=> (8S)-3',8-Cyclo-7,8-dihydroguanosine 5'-triphosphate + 5'-Deoxyadenosine + L-Methionine + Acceptor (R09394, EC 4.1.99.22). Catalysed by GTP 3',8-cyclase / cyclic pyranopterin monophosphate synthase: 109098376, 109107684.
2) (8S)-3',8-Cyclo-7,8-dihydroguanosine 5'-triphosphate => Precursor Z. (8S)-3',8-Cyclo-7,8-dihydroguanosine 5'-triphosphate + H2O <=> Precursor Z + Diphosphate (R11372, EC 4.6.1.17). Catalysed by GTP 3',8-cyclase / cyclic pyranopterin monophosphate synthase: 109098376, 109107684.
3) Precursor Z => Molybdopterin. Precursor Z + 2 Thiocarboxy-[sulfur-carrier protein] <=> Molybdopterin + 2 Sulfur-carrier protein (R09395, EC 2.8.1.12). Catalysed by molybdopterin synthase catalytic subunit: 109075899.
4) Molybdopterin => Adenylated molybdopterin. ATP + Molybdopterin <=> Diphosphate + Adenylated molybdopterin (R09726, EC 2.7.7.75). Catalysed by gephyrin: 109048025, 109048357, 109101047, 109110401.
5) Adenylated molybdopterin => Molybdoenzyme molybdenum cofactor. Adenylated molybdopterin + Molybdate <=> Molybdoenzyme molybdenum cofactor + AMP + H2O (R09735, EC 2.10.1.1). Catalysed by gephyrin: 109048025, 109048357, 109101047, 109110401.

[Lipoic acid biosynthesis, animals and bacteria, octanoyl-ACP => dihydrolipoyl-H => dihydrolipoyl-E2 (module M00883, complete in this genome)]
1) Octanoyl-[acp] => [Glycine cleavage system H]-N6-octanoyl-L-lysine. Octanoyl-[acp] + Glycine cleavage system H <=> [Glycine cleavage system H]-N6-octanoyl-L-lysine + Acyl-carrier protein (R12428, EC 2.3.1.181). Catalysed by lipoyl(octanoyl) transferase 2: lipt2 (122147666).
2) [Glycine cleavage system H]-N6-octanoyl-L-lysine => Dihydrolipoylprotein. [Glycine cleavage system H]-N6-octanoyl-L-lysine + [Fe-S] cluster scaffold protein carrying a [4Fe-4S]2+ cluster + 2 S-Adenosyl-L-methionine + 2 Reduced [2Fe-2S] ferredoxin + 8 H+ <=> Dihydrolipoylprotein + [Fe-S] cluster scaffold protein + 2 Hydrogen sulfide + 4 Fe2+ + 2 L-Methionine + 2 5'-Deoxyadenosine + 2 Oxidized [2Fe-2S] ferredoxin (R12424, EC 2.8.1.8). Catalysed by lipoyl synthase: lias (109089409), ube2k (109093026).
3) Dihydrolipoylprotein => Enzyme N6-(dihydrolipoyl)lysine. Dihydrolipoylprotein + Lipoyl-carrier protein E2 <=> Glycine cleavage system H + Enzyme N6-(dihydrolipoyl)lysine (R12432, EC 2.3.1.204). Catalysed by lipoyltransferase 1: 122145688.

[Glutathione biosynthesis, glutamate => glutathione (module M00118, complete in this genome)]
1) L-Glutamate => gamma-L-Glutamyl-L-cysteine. ATP + L-Glutamate + L-Cysteine <=> ADP + Orthophosphate + gamma-L-Glutamyl-L-cysteine (R00894, EC 6.3.2.2). Catalysed by glutamate---cysteine ligase catalytic subunit: gclc (109053387), 109102318; glutamate---cysteine ligase regulatory subunit: 109085167, 122145906.
2) gamma-L-Glutamyl-L-cysteine => Glutathione. ATP + gamma-L-Glutamyl-L-cysteine + Glycine <=> ADP + Orthophosphate + Glutathione (R00497, EC 6.3.2.3). Catalysed by glutathione synthase: gss (109101289).

[NAD biosynthesis, tryptophan => quinolinate => NAD (module M00912, partly present)]
1) L-Tryptophan => L-Formylkynurenine. L-Tryptophan + Oxygen <=> L-Formylkynurenine (R00678, EC 1.13.11.11, 1.13.11.52). Catalysed by tryptophan 2,3-dioxygenase: tdo2a (109051970), 109094640, tdo2b (109096201), 109096203; indoleamine 2,3-dioxygenase: 109050442, 109082139, 109093681.
2) L-Formylkynurenine => L-Kynurenine. L-Formylkynurenine + H2O <=> Formate + L-Kynurenine (R01959, EC 3.5.1.9). Catalysed by arylformamidase: afmid (109086875), 122133907.
3) L-Kynurenine => 3-Hydroxy-L-kynurenine. L-Kynurenine + Oxygen + NADPH + H+ <=> 3-Hydroxy-L-kynurenine + NADP+ + H2O (R01960, EC 1.14.13.9). Catalysed by kynurenine 3-monooxygenase: kmo (109100456).
4) 3-Hydroxy-L-kynurenine => 3-Hydroxyanthranilate. 3-Hydroxy-L-kynurenine + H2O <=> 3-Hydroxyanthranilate + L-Alanine (R02668, EC 3.7.1.3). Catalysed by kynureninase: kynu (109082123).
5) 3-Hydroxyanthranilate => 2-Amino-3-carboxymuconate semialdehyde. 3-Hydroxyanthranilate + Oxygen <=> 2-Amino-3-carboxymuconate semialdehyde (R02665, EC 1.13.11.6). Catalysed by 3-hydroxyanthranilate 3,4-dioxygenase: 109065483, haao (109105318).
6) 2-Amino-3-carboxymuconate semialdehyde => Quinolinate. Quinolinate + H2O <=> 2-Amino-3-carboxymuconate semialdehyde (R04293). Non-enzymatic.
7) Quinolinate => Nicotinate D-ribonucleotide. Reaction R03348. No gene is listed for this step.
8) Nicotinate D-ribonucleotide => Deamino-NAD+. ATP + Nicotinate D-ribonucleotide <=> Diphosphate + Deamino-NAD+ (R03005, EC 2.7.7.1, 2.7.7.18). Catalysed by nicotinamide mononucleotide adenylyltransferase: nmnat3 (109093628), 109093903, 109107933, nmnat2 (109107940), nmnat1 (109113368).
9) Deamino-NAD+ => NAD+. ATP + Deamino-NAD+ + L-Glutamine + H2O <=> AMP + Diphosphate + NAD+ + L-Glutamate (R00257, EC 6.3.5.1). Catalysed by NAD+ synthase (glutamine-hydrolysing): 109075484, nadsyn1 (109103435).

[Ascorbate biosynthesis, animals, glucose-1P => ascorbate (module M00129, partly present)]
1) D-Glucose 1-phosphate => UDP-glucose. UTP + D-Glucose 1-phosphate <=> Diphosphate + UDP-glucose (R00289, EC 2.7.7.9). Catalysed by UTP--glucose-1-phosphate uridylyltransferase: 109106305, ugp2a (109106375), 109108011, ugp2b (109108182).
2) UDP-glucose => UDP-glucuronate. UDP-glucose + H2O + 2 NAD+ <=> UDP-glucuronate + 2 NADH + 2 H+ (R00286, EC 1.1.1.22). Catalysed by UDPglucose 6-dehydrogenase: 109093097, ugdh (109093114).
3) UDP-glucuronate => beta-D-Glucuronoside. UDP-glucuronate + ROH <=> UDP + beta-D-Glucuronoside (R01383, EC 2.4.1.17). Catalysed by glucuronosyltransferase: 109049142, 109049143, 109051253, 109053015, 109056541, 109057107, 109057108, 109057111, 109058426, 109059962, 109063598, 109063886, 109064551, ugt5g2 (109071122), 109076911, 109080734, 109080736, 109081914, 109081915, 109082610, 109084993, 109091501, 109096697, ugt5d1 (109097905), 109098257, 109098390, ugt5c1 (109098443), 109105788, 109105789, 109105791, 109109202, ugt5f1 (109109910), 109110275, 122134091, ugt2a5 (122137305), 122142411, 122146100.
4) beta-D-Glucuronoside => D-Glucuronate. H2O + beta-D-Glucuronoside <=> D-Glucuronate + Alcohol (R01478, EC 3.2.1.31). Catalysed by beta-glucuronidase: gusb (109081528), gusb (109081530).
5) D-Glucuronate => L-Gulonate. L-Gulonate + NADP+ <=> D-Glucuronate + NADPH + H+ (R01481, EC 1.1.1.2). Catalysed by alcohol dehydrogenase (NADP+): akr1a1a (109046178), 109075806, 122145328.
6) L-Gulonate => L-Gulono-1,4-lactone. L-Gulono-1,4-lactone + H2O <=> L-Gulonate (R02933, EC 3.1.1.17). Catalysed by gluconolactonase: rgn (109064102), 109068127.
7) L-Gulono-1,4-lactone => Ascorbate. Reaction R03184 then R00647 or R10053. No gene is listed for this step.

[De novo pyrimidine biosynthesis, glutamine (+ PRPP) => UMP (module M00051, partly present)]
1) L-Glutamine => Carbamoyl phosphate. 2 ATP + L-Glutamine + HCO3- + H2O <=> 2 ADP + Orthophosphate + L-Glutamate + Carbamoyl phosphate (R00575, EC 6.3.5.5). Catalysed by carbamoyl-phosphate synthase / aspartate carbamoyltransferase / dihydroorotase: 109054368, 122134577.
2) Carbamoyl phosphate => N-Carbamoyl-L-aspartate. Carbamoyl phosphate + L-Aspartate <=> Orthophosphate + N-Carbamoyl-L-aspartate (R01397, EC 2.1.3.2). Catalysed by carbamoyl-phosphate synthase / aspartate carbamoyltransferase / dihydroorotase: 109054368, 122134577.
3) N-Carbamoyl-L-aspartate => (S)-Dihydroorotate. (S)-Dihydroorotate + H2O <=> N-Carbamoyl-L-aspartate (R01993, EC 3.5.2.3). Catalysed by carbamoyl-phosphate synthase / aspartate carbamoyltransferase / dihydroorotase: 109054368, 122134577.
4) (S)-Dihydroorotate => Orotate. (S)-Dihydroorotate + Quinone <=> Orotate + Hydroquinone (R01868, EC 1.3.5.2). Catalysed by dihydroorotate dehydrogenase: dhodh (109102814).
5) Orotate + 5-Phospho-alpha-D-ribose 1-diphosphate => Orotidine 5'-phosphate. Orotidine 5'-phosphate + Diphosphate <=> Orotate + 5-Phospho-alpha-D-ribose 1-diphosphate (R01870, EC 2.4.2.10). Catalysed by uridine monophosphate synthetase: umps (109091079).
6) Orotidine 5'-phosphate => UMP. Orotidine 5'-phosphate <=> UMP + CO2 (R00965, EC 4.1.1.23). Catalysed by uridine monophosphate synthetase: umps.

[Heme biosynthesis, bacteria, glutamyl-tRNA => coproporphyrin III => heme (module M00926, partly present)]
1) L-Glutamyl-tRNA(Glu) => (S)-4-Amino-5-oxopentanoate. Reaction R04109. No gene is listed for this step.
2) (S)-4-Amino-5-oxopentanoate => 5-Aminolevulinate. Reaction R02272. No gene is listed for this step.
3) 5-Aminolevulinate => Porphobilinogen. Reaction R00036 (109088460, alad), as in step 2 of module M00868.
4) Porphobilinogen => Hydroxymethylbilane. Reaction R00084 (hmbsb, hmbsa, 109103214), as in step 3 of module M00868.
5) Hydroxymethylbilane => Uroporphyrinogen III. Reaction R03165 (uros), as in step 4 of module M00868.
6) Uroporphyrinogen III => Coproporphyrinogen III. Reaction R03197 (urod, 109067006, 122136200), as in step 5 of module M00868.
7) Coproporphyrinogen III => Coproporphyrin III. Coproporphyrinogen III + 3 Oxygen <=> Coproporphyrin III + 3 Hydrogen peroxide (R04178, EC 1.3.3.15). Catalysed by protoporphyrinogen/coproporphyrinogen III oxidase: ppox.
8) Coproporphyrin III => Fe-coproporphyrin III. Fe-coproporphyrin III + 2 H+ <=> Coproporphyrin III + Fe2+ (R11329, EC 4.99.1.9). Catalysed by protoporphyrin/coproporphyrin ferrochelatase: fech, 122149259.
9) Fe-coproporphyrin III => Heme. Reaction R11522. No gene is listed for this step.

[NAD biosynthesis, aspartate => quinolinate => NAD (module M00115, partly present)]
1) L-Aspartate => Iminoaspartate. L-Aspartate + NAD+ <=> Iminoaspartate + NADH + H+ (R07410, EC 1.4.1.21). Catalysed by aspartate dehydrogenase: aspdh (109069550). Alternatively: L-Aspartate + NADP+ <=> Iminoaspartate + NADPH + H+ (R07407, EC 1.4.1.21). Catalysed by aspartate dehydrogenase: aspdh.
2) Iminoaspartate => Quinolinate. Reaction R04292. No gene is listed for this step.
3) Quinolinate => Nicotinate D-ribonucleotide. Reaction R03348. No gene is listed for this step.
4) Nicotinate D-ribonucleotide => Deamino-NAD+. Reaction R03005 (nmnat3, 109093903, 109107933, nmnat2, nmnat1), as in step 8 of module M00912.
5) Deamino-NAD+ => NAD+. Reaction R00257 (109075484, nadsyn1), as in step 9 of module M00912.

[Lipoic acid biosynthesis, plants and bacteria, octanoyl-ACP => dihydrolipoyl-E2/H (module M00881, partly present)]
1) Octanoyl-[acp] => [Lipoyl-carrier protein E2]-N6-octanoyl-L-lysine. Octanoyl-[acp] + Lipoyl-carrier protein E2 <=> [Lipoyl-carrier protein E2]-N6-octanoyl-L-lysine + Acyl-carrier protein (R12427, EC 2.3.1.181). Catalysed by lipoyltransferase 1: 122145688.
2) [Lipoyl-carrier protein E2]-N6-octanoyl-L-lysine => Enzyme N6-(dihydrolipoyl)lysine. [Lipoyl-carrier protein E2]-N6-octanoyl-L-lysine + [Fe-S] cluster scaffold protein carrying a [4Fe-4S]2+ cluster + 2 S-Adenosyl-L-methionine + 2 Reduced [2Fe-2S] ferredoxin + 8 H+ <=> Enzyme N6-(dihydrolipoyl)lysine + [Fe-S] cluster scaffold protein + 2 Hydrogen sulfide + 4 Fe2+ + 2 L-Methionine + 2 5'-Deoxyadenosine + 2 Oxidized [2Fe-2S] ferredoxin (R12423, EC 2.8.1.8). Catalysed by lipoyl synthase: lias, ube2k.
3) From the substrate of step 1: Octanoyl-[acp] => [Glycine cleavage system H]-N6-octanoyl-L-lysine. Reaction R12428 (lipt2), as in step 1 of module M00883.
4) [Glycine cleavage system H]-N6-octanoyl-L-lysine => Dihydrolipoylprotein. Reaction R12424 (lias, ube2k), as in step 2 of module M00883.

[Further reactions]
L-Glutamate => L-Glutamyl-tRNA(Glu). tRNA(Glu) + L-Glutamate + ATP <=> L-Glutamyl-tRNA(Glu) + Diphosphate + AMP (R05578, EC 6.1.1.17). Catalysed by glutamyl-tRNA synthetase: ears2 (109067868); bifunctional glutamyl/prolyl-tRNA synthetase: eprs1 (109063733), 109102693.
Malonyl-[acp] methyl ester => 3-Ketoglutaryl-[acp] methyl ester. Malonyl-[acp] methyl ester + Malonyl-[acyl-carrier protein] <=> 3-Ketoglutaryl-[acp] methyl ester + CO2 + Acyl-carrier protein (R10115, EC 2.3.1.179). Catalysed by 3-oxoacyl-[acyl-carrier-protein] synthase II: oxsm (122140706).
Glutaryl-[acp] methyl ester => 3-Ketopimeloyl-[acp] methyl ester. Glutaryl-[acp] methyl ester + Malonyl-[acyl-carrier protein] <=> 3-Ketopimeloyl-[acp] methyl ester + CO2 + Acyl-carrier protein (R10119, EC 2.3.1.179). Catalysed by 3-oxoacyl-[acyl-carrier-protein] synthase II: oxsm.
Riboflavin => FMN. ATP + Riboflavin <=> ADP + FMN (R00549, EC 2.7.1.26). Catalysed by riboflavin kinase: 109053362, rfk (109085961).
FMN => FAD. ATP + FMN <=> Diphosphate + FAD (R00161, EC 2.7.7.2). Catalysed by FAD synthetase: 109072387, 109108455.
Cob(II)yrinate a,c diamide => Adenosyl cobyrinate a,c diamide. 2 ATP + 2 Cob(II)yrinate a,c diamide + [Reduced NADPH---hemoprotein reductase] <=> 2 Triphosphate + 2 Adenosyl cobyrinate a,c diamide + [Oxidized NADPH---hemoprotein reductase] (R12184, EC 2.5.1.17). Catalysed by cob(I)alamin adenosyltransferase: 109083018, mmab (109093480), 122142700.
D-Fructose 6-phosphate => D-Mannose 6-phosphate. D-Mannose 6-phosphate <=> D-Fructose 6-phosphate (R00772, EC 5.3.1.8). Catalysed by mannose-6-phosphate isomerase: mpi (122142399).
D-Mannose 6-phosphate <=> D-Mannose 1-phosphate (R01818, EC 5.4.2.8). Catalysed by phosphomannomutase: 109052546, 109057254, 109074882, 109078422, pmm1 (109108375).
D-Mannose 1-phosphate => GDP-mannose. GTP + D-Mannose 1-phosphate <=> Diphosphate + GDP-mannose (R00885, EC 2.7.7.13). Catalysed by mannose-1-phosphate guanylyltransferase: 109060948, gmppb (109065924), 109073641, 109073642, 109092332, 109092333, gmppaa (109105251).
Dihydropteroate => Dihydrofolate. ATP + Dihydropteroate + L-Glutamate <=> ADP + Orthophosphate + Dihydrofolate (R02237, EC 6.3.2.17). Catalysed by folylpolyglutamate synthase: fpgs (109046222), 109061498.
Dihydrofolate <=> Tetrahydrofolate. Tetrahydrofolate + NAD+ <=> Dihydrofolate + NADH + H+ (R00936, EC 1.5.1.3). Catalysed by dihydrofolate reductase: dhfr (109073571), 109083565, zgc:153031 (109109948).
Dihydrofolate <=> Tetrahydrofolate. Tetrahydrofolate + NADP+ <=> Dihydrofolate + NADPH + H+ (R00939, EC 1.5.1.3). Catalysed by dihydrofolate reductase: dhfr, 109083565, zgc:153031.
2-Oxo-3-hydroxy-4-phosphobutanoate <=> O-Phospho-4-hydroxy-L-threonine. O-Phospho-4-hydroxy-L-threonine + 2-Oxoglutarate <=> 2-Oxo-3-hydroxy-4-phosphobutanoate + L-Glutamate (R05085, EC 2.6.1.52). Catalysed by phosphoserine aminotransferase: 109089869, psat1 (122137517).
Pyridoxine phosphate => Pyridoxal phosphate. Pyridoxine phosphate + Oxygen <=> Hydrogen peroxide + Pyridoxal phosphate (R00278, EC 1.4.3.5). Catalysed by pyridoxamine 5'-phosphate oxidase: 109099254, pnpo (122139234).
Thiamin monophosphate => Thiamine. Thiamin monophosphate + H2O <=> Thiamine + Orthophosphate (R02135, EC 3.1.3.1). Catalysed by alkaline phosphatase: 109045737, 109054043, alp3 (109056513), alpi.2 (109068450), 109079085, 109097497, 122134929.
Thiamine => Thiamin diphosphate. ATP + Thiamine <=> AMP + Thiamin diphosphate (R00619, EC 2.7.6.2). Catalysed by thiamine pyrophosphokinase: tpk1 (109054088), 109113599.
L-Valine <=> 3-Methyl-2-oxobutanoic acid. L-Valine + 2-Oxoglutarate <=> 3-Methyl-2-oxobutanoic acid + L-Glutamate (R01214, EC 2.6.1.42). Catalysed by branched-chain amino acid aminotransferase: 109064392, 109066963, bcat1 (109072400), 109077450.
3-Aminopropanal => beta-Alanine. 3-Aminopropanal + NAD+ + H2O <=> beta-Alanine + NADH + H+ (R00904, EC 1.2.1.3). Catalysed by aldehyde dehydrogenase (NAD+): aldh16a1 (109054904), 109054941, 109061803, 109074157, 109083225, 109083231, aldh3a1 (109103352), aldh3a2a (109103623).
7,8-Dihydroneopterin 3'-triphosphate => 7,8-Dihydroneopterin. 7,8-Dihydroneopterin 3'-triphosphate + 3 H2O <=> 7,8-Dihydroneopterin + 3 Orthophosphate (R04620, EC 3.1.3.1). Catalysed by alkaline phosphatase: 109045737, 109054043, alp3, alpi.2, 109079085, 109097497, 122134929.
Phylloquinol => Vitamin K1 epoxide. Gla protein + Vitamin K1 epoxide + H2O <=> Gla protein precursor + Phylloquinol + CO2 + Oxygen (R05144, EC 4.1.1.90). Catalysed by vitamin K-dependent gamma-carboxylase: 109052005, 109052006.
Vitamin K1 epoxide => Phylloquinone. Phylloquinone + Oxidized dithiothreitol + H2O <=> Vitamin K1 epoxide + Dithiothreitol (R03511, EC 1.17.4.4). Catalysed by vitamin-K-epoxide reductase (warfarin-sensitive): vkorc1 (109051702), 109058151, 109081541.
Phylloquinone => Phylloquinol. Phylloquinone + NADH + H+ <=> Phylloquinol + NAD+ (R03816, EC 1.6.5.2). Catalysed by NAD(P)H dehydrogenase (quinone): 109112116.
Heme => Heme O. Heme + H2O + trans,trans-Farnesyl diphosphate <=> Heme O + Diphosphate (R07411, EC 2.5.1.141). Catalysed by heme o synthase: cox10 (109090003), 109090371.
Heme O => Heme A. Heme O + H2O + 2 Acceptor <=> Heme A + 2 Reduced acceptor (R07412, EC 1.17.99.9). Catalysed by heme a synthase: 109067511, 109101035.
GTP => 7,8-Dihydroneopterin 3'-triphosphate. GTP + H2O <=> 7,8-Dihydroneopterin 3'-triphosphate + Formate (R00424, EC 3.5.4.16). Catalysed by GTP cyclohydrolase IA: gch1 (109106897), 122139223, gch2 (122147009).
7,8-Dihydroneopterin 3'-triphosphate => 6-Pyruvoyltetrahydropterin. 7,8-Dihydroneopterin 3'-triphosphate <=> 6-Pyruvoyltetrahydropterin + Triphosphate (R04286, EC 4.2.3.12). Catalysed by 6-pyruvoyltetrahydropterin/6-carboxytetrahydropterin synthase: pts (109083815).
6-Pyruvoyltetrahydropterin => Tetrahydrobiopterin. Tetrahydrobiopterin + 2 NADP+ <=> 6-Pyruvoyltetrahydropterin + 2 NADPH + 2 H+ (R08208, EC 1.1.1.153). Catalysed by sepiapterin reductase: spra (109046814), sprb (109053846), 109094786.
Menaquinol => 2,3-Epoxymenaquinone. 2,3-Epoxymenaquinone + Gla protein + H2O <=> Menaquinol + Gla protein precursor + CO2 + Oxygen (R09991, EC 4.1.1.90). Catalysed by vitamin K-dependent gamma-carboxylase: 109052005, 109052006.
2,3-Epoxymenaquinone => Menaquinone. 2,3-Epoxymenaquinone + Dithiothreitol <=> Menaquinone + Oxidized dithiothreitol + H2O (R09992, EC 1.17.4.4). Catalysed by vitamin-K-epoxide reductase (warfarin-sensitive): vkorc1, 109058151, 109081541.
Menaquinone => Menaquinol. Menaquinone + H+ + NADH <=> Menaquinol + NAD+ (R02964, EC 1.6.5.2). Catalysed by NAD(P)H dehydrogenase (quinone): 109112116.
NAD+ => NADP+. ATP + NAD+ <=> ADP + NADP+ (R00104, EC 2.7.1.23). Catalysed by NAD+ kinase: 109045263, nadkb (109069565), nadk2 (109076409), nadk (109091416), nadka (109097594).
Dihydrofolate <=> Folate. Dihydrofolate + NAD+ <=> Folate + NADH + H+ (R02235, EC 1.5.1.3). Catalysed by dihydrofolate reductase: dhfr, 109083565, zgc:153031.
Folate => Tetrahydrofolate. Tetrahydrofolate + 2 NAD+ <=> Folate + 2 NADH + 2 H+ (R00937, EC 1.5.1.3). Catalysed by dihydrofolate reductase: dhfr, 109083565, zgc:153031.
Tetrahydrofolate <=> THF-L-glutamate. ATP + Tetrahydrofolate + L-Glutamate <=> ADP + Orthophosphate + THF-L-glutamate (R00942, EC 6.3.2.17). Catalysed by folylpolyglutamate synthase: fpgs, 109061498.
Folate => Tetrahydrofolate. Tetrahydrofolate + 2 NADP+ <=> Folate + 2 NADPH + 2 H+ (R00940, EC 1.5.1.3). Catalysed by dihydrofolate reductase: dhfr, 109083565, zgc:153031.
Dihydrofolate <=> Folate. Dihydrofolate + NADP+ <=> Folate + NADPH + H+ (R02236, EC 1.5.1.3). Catalysed by dihydrofolate reductase: dhfr, 109083565, zgc:153031.
Enzyme N6-(dihydrolipoyl)lysine <=> Enzyme N6-(lipoyl)lysine. Enzyme N6-(dihydrolipoyl)lysine + NAD+ <=> Enzyme N6-(lipoyl)lysine + NADH + H+ (R07618, EC 1.8.1.4). Catalysed by dihydrolipoyl dehydrogenase: 109068193, dldh (109079692).
beta-Carotene => Retinal. beta-Carotene + Oxygen <=> 2 Retinal (R00032, EC 1.13.11.63). Catalysed by beta-carotene 15,15'-dioxygenase: bco1 (109107540), 109110467, 109110468, 109110982.
Pyridoxal <=> Pyridoxal phosphate. Pyridoxal phosphate + H2O <=> Pyridoxal + Orthophosphate (R00173, EC 3.1.3.74). Catalysed by pyridoxal phosphatase: 109054646, 109094314; pyridoxal phosphate phosphatase PHOSPHO2: phospho2 (109048286), 109099434.
Pyridoxal <=> Pyridoxal phosphate. ATP + Pyridoxal <=> ADP + Pyridoxal phosphate (R00174, EC 2.7.1.35). Catalysed by pyridoxine kinase: 109064908, pdxkb (109071319), 109091212, 109103805, 122146083.
L-Methionine => S-Adenosyl-L-methionine. Orthophosphate + Diphosphate + S-Adenosyl-L-methionine <=> ATP + L-Methionine + H2O (R00177, EC 2.5.1.6). Catalysed by S-adenosylmethionine synthetase: mat2al (109046214), 109052063, 109052064, 109055017, mat2b (109059449), 109066125, 109111013, mat2ab (122137516), 122139400.
Nicotinate => Nicotinate D-ribonucleotide. Nicotinate D-ribonucleotide + Diphosphate + ADP + Orthophosphate <=> Nicotinate + 5-Phospho-alpha-D-ribose 1-diphosphate + ATP + H2O + H+ (R01724, EC 6.3.4.21). Catalysed by nicotinate phosphoribosyltransferase: 109044900, naprt (109081802).
Cob(I)alamin => Cobamide coenzyme. ATP + Cob(I)alamin <=> Triphosphate + Cobamide coenzyme (R01492, EC 2.5.1.17). Catalysed by cob(I)alamin adenosyltransferase: 109083018, mmab, 122142700.
Pyridoxine <=> Pyridoxine phosphate. ATP + Pyridoxine <=> ADP + Pyridoxine phosphate (R01909, EC 2.7.1.35). Catalysed by pyridoxine kinase: 109064908, pdxkb, 109091212, 109103805, 122146083.
Pyridoxine <=> Pyridoxine phosphate. Pyridoxine + Orthophosphate <=> Pyridoxine phosphate + H2O (R01911, EC 3.1.3.74). Catalysed by pyridoxal phosphatase: 109054646, 109094314; pyridoxal phosphate phosphatase PHOSPHO2: phospho2, 109099434.
Retinol <=> Retinal. Retinol + NAD+ <=> Retinal + NADH + H+ (R02124, EC 1.1.1.105). Catalysed by all-trans-retinol dehydrogenase (NAD+): si:dkey-221h15.4 (109054380), sdr16c5b (109074627).
3-(4-Hydroxyphenyl)pyruvate => Homogentisate. 3-(4-Hydroxyphenyl)pyruvate + Oxygen <=> Homogentisate + CO2 (R02521, EC 1.13.11.27). Catalysed by 4-hydroxyphenylpyruvate dioxygenase: 109073242, 109078814, 109080031, 109107632.
Retinol <=> Retinal. Retinol + NADP+ <=> Retinal + NADPH + H+ (R08379, EC 1.1.1.300). Catalysed by short-chain dehydrogenase/reductase 3: 109055081, 109072076, 109072700, 109093510; retinol dehydrogenase 12: 109044936, zgc:112332 (109050290), si:dkey-73n8.3 (109050291), 109059896, 109077249, 109077256, 109077257, si:dkey-94e7.2 (109099714), 109100628, crdh (109107598), 122136360, rdh12l (122142229), 122147265.
7,8-Dihydrobiopterin => Tetrahydrobiopterin. Tetrahydrobiopterin + NADP+ <=> 7,8-Dihydrobiopterin + NADPH + H+ (R11765, EC 1.5.1.3). Catalysed by dihydrofolate reductase: dhfr, 109083565, zgc:153031.
THF-polyglutamate <=> THF-polyglutamate. ATP + THF-polyglutamate(n) + L-Glutamate <=> ADP + Orthophosphate + THF-polyglutamate(n+1) (R04241, EC 6.3.2.17). Catalysed by folylpolyglutamate synthase: fpgs, 109061498.
THF-polyglutamate => Tetrahydrofolate. THF-polyglutamate + (n-1) H2O <=> Tetrahydrofolate + (n-1) L-Glutamate (R04242, EC 3.4.19.9). Catalysed by gamma-glutamyl hydrolase: zgc:171566 (109062240), gghl (109065404), 109091258, ggh (109112810), 109113352, 122141711.

[Modules complete in this genome]
Ubiquinone biosynthesis, eukaryotes, 4-hydroxybenzoate + polyprenyl-PP => ubiquinone (M00128)
Adenine ribonucleotide biosynthesis, IMP => ADP,ATP (M00049)
Pyrimidine ribonucleotide biosynthesis, UMP => UDP/UTP,CDP/CTP (M00052)
C1-unit interconversion, eukaryotes (M00141)
Glutathione biosynthesis, glutamate => glutathione (M00118)
Coenzyme A biosynthesis, pantothenate => CoA (M00120)
Heme biosynthesis, animals and fungi, glycine => heme (M00868)
Tetrahydrobiopterin biosynthesis, GTP => BH4 (M00842)
Lipoic acid biosynthesis, eukaryotes, octanoyl-ACP => dihydrolipoyl-H (M00882)
Lipoic acid biosynthesis, animals and bacteria, octanoyl-ACP => dihydrolipoyl-H => dihydrolipoyl-E2 (M00883)
Molybdenum cofactor biosynthesis, GTP => molybdenum cofactor (M00880)
